Lysine degradation - Mycobacterium sp. MS1601
KEGG pathway myw00310
Organism: Mycobacterium sp. MS1601 (Prokaryotes > Bacteria > Actinomycetota > Mycobacterium)
Genes are placed on KEGG's reference pathway by orthology. The organism may not use every step.
Only part of this genome's gene assignments is listed here.
Class: Metabolism > Amino acid metabolism

## Reactions
- 5-Aminopentanoate <=> 5-Oxopentanoate. 5-Aminopentanoate + 2-Oxoglutarate <=> 5-Oxopentanoate + L-Glutamate (R02274, EC 2.6.1.48). Catalysed by 4-aminobutyrate aminotransferase / (S)-3-amino-2-methylpropionate transaminase / 5-aminovalerate transaminase: BVC93_08595, BVC93_29175.
- 5-Oxopentanoate <=> Glutarate. 5-Oxopentanoate + NAD+ + H2O <=> Glutarate + NADH + H+ (R02401, EC 1.2.1.20). Catalysed by succinate-semialdehyde dehydrogenase / glutarate-semialdehyde dehydrogenase: BVC93_06620, BVC93_07835, BVC93_10665, BVC93_24720.
- Crotonoyl-CoA => (S)-3-Hydroxybutanoyl-CoA. (S)-3-Hydroxybutanoyl-CoA <=> Crotonoyl-CoA + H2O (R03026, EC 4.2.1.17). Catalysed by enoyl-CoA hydratase: BVC93_00350, BVC93_17685, BVC93_20375, BVC93_28330, BVC93_32300; 3-hydroxyacyl-CoA dehydrogenase / enoyl-CoA hydratase / 3-hydroxybutyryl-CoA epimerase: BVC93_07700.
- (S)-3-Hydroxybutanoyl-CoA <=> Acetoacetyl-CoA. (S)-3-Hydroxybutanoyl-CoA + NAD+ <=> Acetoacetyl-CoA + NADH + H+ (R01975, EC 1.1.1.35). Catalysed by 3-hydroxyacyl-CoA dehydrogenase / enoyl-CoA hydratase / 3-hydroxybutyryl-CoA epimerase: BVC93_07700.
- Acetoacetyl-CoA => Acetyl-CoA. 2 Acetyl-CoA <=> CoA + Acetoacetyl-CoA (R00238, EC 2.3.1.9). Catalysed by acetyl-CoA C-acetyltransferase: BVC93_06555, BVC93_07705, BVC93_08845, BVC93_12630, BVC93_13070, BVC93_15485, BVC93_17705, BVC93_19135, BVC93_19730, BVC93_26450.
- [Dihydrolipoyllysine-residue succinyltransferase] S-glutaryldihydrolipoyllysine => Glutaryl-CoA. Glutaryl-CoA + Enzyme N6-(dihydrolipoyl)lysine <=> CoA + [Dihydrolipoyllysine-residue succinyltransferase] S-glutaryldihydrolipoyllysine (R02571, EC 2.3.1.61). Catalysed by 2-oxoglutarate dehydrogenase E2 component (dihydrolipoamide succinyltransferase): BVC93_22025.
- Enzyme N6-(dihydrolipoyl)lysine => Enzyme N6-(lipoyl)lysine. Enzyme N6-(dihydrolipoyl)lysine + NAD+ <=> Enzyme N6-(lipoyl)lysine + NADH + H+ (R07618, EC 1.8.1.4). Catalysed by dihydrolipoyl dehydrogenase: BVC93_05820.
- 4-Trimethylammoniobutanal => 4-Trimethylammoniobutanoate. 4-Trimethylammoniobutanal + NAD+ + H2O <=> 4-Trimethylammoniobutanoate + NADH + H+ (R03283, EC 1.2.1.3). Catalysed by aldehyde dehydrogenase (NAD+): BVC93_08555, BVC93_12425, BVC93_15395, BVC93_26445, BVC93_32340.
